BiGGr 562_13557: Threonine and Lysine Metabolism
Organism: Escherichia coli (genome 562.13557)
19 reactions and 25 genes.
The model file names no subsystems; reactions are grouped by the subsystem or pathway that their identifiers have in BiGG, VMH, KEGG or MetaCyc, so a group may be only a fragment of its pathway.

reaction | equation | compartment | EC | gene rule | PMID
succinyl-diaminopimelate desuccinylase | H2O + N-(3-carboxylatopropionyl)-LL-2,6-diaminopimelate(2-) => (2S,6S)-2,6-diaminopimelic acid dizwitterion + succinate(2-) | cytosol | 3.5.1.18 | CEFGEMMK_03227 | -
diaminopimelate epimerase | (2S,6S)-2,6-diaminopimelic acid dizwitterion <=> meso-2,6-diaminopimelic acid dizwitterion | cytosol | 5.1.1.7 | CEFGEMMK_04709 | -
diaminopimelate decarboxylase | meso-2,6-diaminopimelic acid dizwitterion + hydron => CO2 + L-lysinium(1+) | cytosol | 4.1.1.20 | CEFGEMMK_03604 | -
lysine 2,3-aminomutase | L-lysinium(1+) <=> (3S)-3,6-diammoniohexanoate | cytosol | 5.4.3.2 | CEFGEMMK_05091 | -
lysine decarboxylase | hydron + L-lysinium(1+) => cadaverine(2+) + CO2 | cytosol | 4.1.1.18 | CEFGEMMK_00183 or CEFGEMMK_05076 | -
homoserine kinase | ATP(4-) + L-homoserine => ADP(3-) + hydron + O-phosphonato-L-homoserine(2-) | cytosol | 2.7.1.39 | CEFGEMMK_00002 | -
aspartate kinase | L-aspartate(1-) + ATP(4-) <=> 4-phosphonato-L-aspartic acid(2-) + ADP(3-) | cytosol | 2.7.2.4 | CEFGEMMK_00001 or CEFGEMMK_04853 or CEFGEMMK_04946 | -
aspartate-semialdehyde dehydrogenase | L-aspartic acid 4-semialdehyde + NADP(3-) + phosphate <=> 4-phosphonato-L-aspartic acid(2-) + hydron + NADPH(4-) | cytosol | 1.2.1.11 | CEFGEMMK_04190 | -
dihydrodipicolinate reductase (NADPH) | (S)-2,3-dihydrodipicolinate(2-) + hydron + NADPH(4-) => NADP(3-) + (S)-2,3,4,5-tetrahydrodipicolinate(2-) | cytosol | 1.3.1.26 | CEFGEMMK_00030 | -
homoserine dehydrogenase (NADPH) | L-homoserine + NADP(3-) <=> L-aspartic acid 4-semialdehyde + hydron + NADPH(4-) | cytosol | 1.1.1.3 | CEFGEMMK_04853 or CEFGEMMK_00001 | -
dihydrodipicolinate synthase | L-aspartic acid 4-semialdehyde + pyruvate => (S)-2,3-dihydrodipicolinate(2-) + 2 H2O + hydron | cytosol | - | CEFGEMMK_03235 | -
L-allo-threonine dehydrogenase | L-allothreonine zwitterion + NADP(3-) <=> L-2-amino-3-oxobutanoic acid + hydron + NADPH(4-) | cytosol | 1.1.1.381 | CEFGEMMK_01805 | -
L-2-amino-3-oxobutanoate decarboxylation (spontaneous) | L-2-amino-3-oxobutanoic acid + hydron => ammonioacetone + CO2 | cytosol | 1.1.1.381 | none (spontaneous) | -
aminopropanol dehydrogenase reversible | ammonioacetone + hydron + NADH(2-) <=> (2R)-2-hydroxypropylammonium + NAD(1-) | cytosol | 1.1.1.75, 2.3.1.37 | CEFGEMMK_04858 | -
tetrahydrodipicolinate succinylase | H2O + succinyl-CoA(5-) + (S)-2,3,4,5-tetrahydrodipicolinate(2-) => coenzyme A(4-) + L-2-succinylamino-6-oxoheptanedioate(3-) | cytosol | 2.3.1.117 | CEFGEMMK_00162 | -
succinyldiaminopimelate transaminase | 2-oxoglutarate(2-) + N-(3-carboxylatopropionyl)-LL-2,6-diaminopimelate(2-) <=> L-glutamate(1-) + L-2-succinylamino-6-oxoheptanedioate(3-) | cytosol | 2.6.1.17 | CEFGEMMK_04121 or CEFGEMMK_02009 or CEFGEMMK_02308 or CEFGEMMK_03420 or CEFGEMMK_01025 | -
phospho-L-threonine phosphatase (periplasmic) | H2O + O-phosphonato-L-threonine(2-) => phosphate + L-threonine zwitterion | periplasm | 3.1.3 | CEFGEMMK_04996 or CEFGEMMK_00415 | -
L-allo-Threonine Aldolase | L-allothreonine zwitterion => acetaldehyde + glycine | cytosol | - | CEFGEMMK_03314 or CEFGEMMK_00951 | -
Threonine aldolase | L-threonine zwitterion => acetaldehyde + glycine | cytosol | 4.1.2.48, 4.1.2.5 | CEFGEMMK_03314 or CEFGEMMK_00951 | -

Genes: CEFGEMMK_05091, CEFGEMMK_03227, CEFGEMMK_04709, CEFGEMMK_00030, CEFGEMMK_00002, CEFGEMMK_04121, CEFGEMMK_02009, CEFGEMMK_02308, CEFGEMMK_03420, CEFGEMMK_01025, CEFGEMMK_03235, CEFGEMMK_00001, CEFGEMMK_04853, CEFGEMMK_04946, CEFGEMMK_04190, CEFGEMMK_03604, CEFGEMMK_04996, CEFGEMMK_00415, CEFGEMMK_00183, CEFGEMMK_05076, CEFGEMMK_00162, CEFGEMMK_03314, CEFGEMMK_00951, CEFGEMMK_01805, CEFGEMMK_04858